One subsystem of GCA_003315195.1 (dienerlab/2026_strain_course), a genome-scale metabolic model of an organism or community that the file does not name: 7 reactions and 3 genes.

1. 4-hydroxybenzaldehyde:NAD+ oxidoreductase, EC 1.2.1.28
   H2O + NAD + p-Hydroxybenzaldehyde <-> 2 H+ + NADH + 4-Hydroxybenzoate  (cytosol)
   Genes: QNRV01000001_1_62 or QNRV01000014_1_13 or QNRV01000023_1_28
   KEGG R01293; MetaNetX MNXR105209

2. Benzaldehyde:NAD+ oxidoreductase, EC 1.2.1.29
   H2O + NAD + Benzaldehyde <-> 2 H+ + NADH + Benzoate  (cytosol)
   Genes: QNRV01000001_1_62 or QNRV01000014_1_13 or QNRV01000023_1_28
   KEGG R01419, R01486; MetaNetX MNXR96365

3. p-Methylbenzaldehyde:NADP+ oxidoreductase, EC 1.2.1.28
   H2O + NADP + p-Tolualdehyde <-> 2 H+ + NADPH + Toluate  (cytosol)
   Genes: QNRV01000001_1_62
   KEGG R05289; MetaNetX MNXR109459

4. Benzaldehyde dehydrogenase, EC 1.2.1.28
   H2O + NAD + p-Tolualdehyde <-> 2 H+ + NADH + Toluate  (cytosol)
   Genes: QNRV01000001_1_62
   MetaNetX MNXR95031

5. rxn03934, EC 1.2.1.28
   H2O + NADP + o-Tolualdehyde <-> 2 H+ + NADPH + o-Toluate  (cytosol)
   Genes: QNRV01000001_1_62
   KEGG R05663; MetaNetX MNXR109745

6. rxn03935, EC 1.2.1.28
   H2O + NADP + m-Tolualdehyde <-> 2 H+ + NADPH + m-toluate  (cytosol)
   Genes: QNRV01000001_1_62
   KEGG R05664; MetaNetX MNXR109746

7. 3-hydroxybenzaldehyde:NAD+ oxidoreductase, EC 1.2.1.28
   H2O + NAD + 3-Hydroxybenzaldehyde <-> 2 H+ + NADH + 3-Hydroxybenzoate  (cytosol)
   Genes: QNRV01000001_1_62 or QNRV01000014_1_13 or QNRV01000023_1_28
   KEGG R07667; MetaNetX MNXR111262

Genes: QNRV01000001_1_62, QNRV01000014_1_13, QNRV01000023_1_28

Subsystem: 1,4-dimethylbenzene degradation to 4-methylbenzoate